filtered-Reactions.tbl (DriesClose/Validation-PaRMMoSaHN): (R)-cysteate degradation
Organism: an organism or community that the file does not name
7 reactions and 3 genes.

reaction | equation | compartment | EC | gene rule | PMID
rxn00260_c0: L-Aspartate:2-oxoglutarate aminotransferase | 2-Oxoglutarate + L-Aspartate <-> L-Glutamate + Oxaloacetate | cytosol | 2.6.1.1 | MAHDIM_00625 or MAHDIM_01400 or MAHDIM_10410 | -
rxn00493_c0: L-Phenylalanine:2-oxoglutarate aminotransferase | 2-Oxoglutarate + L-Phenylalanine <-> L-Glutamate + Phenylpyruvate | cytosol | 2.6.1.1, 2.6.1.57, 2.6.1.27 | MAHDIM_00625 or MAHDIM_01400 or MAHDIM_10410 | -
rxn00527_c0: L-Tyrosine:2-oxoglutarate aminotransferase | 2-Oxoglutarate + L-Tyrosine <-> L-Glutamate + p-hydroxyphenylpyruvate | cytosol | 2.6.1.1 | MAHDIM_00625 or MAHDIM_01400 or MAHDIM_10410 | -
rxn00647_c0: L-Cysteine:2-oxoglutarate aminotransferase | 2-Oxoglutarate + L-Cysteine <-> L-Glutamate + Mercaptopyruvate | cytosol | 2.6.1.1 | MAHDIM_00625 or MAHDIM_01400 or MAHDIM_10410 | -
rxn01757_c0: L-Cysteate:2-oxoglutarate aminotransferase | 2-Oxoglutarate + L-Cysteate <-> L-Glutamate + 3-Sulfopyruvate | cytosol | 2.6.1.1 | MAHDIM_00625 or MAHDIM_01400 or MAHDIM_10410 | -
rxn01906_c0: 3-Sulfino-L-alanine:2-oxoglutarate aminotransferase | 2-Oxoglutarate + 3-Sulfinoalanine <-> L-Glutamate + 3-Sulfinopyruvate | cytosol | 2.6.1.1 | MAHDIM_00625 or MAHDIM_01400 or MAHDIM_10410 | -
rxn15507_c0: L-erythro-4-Hydroxyglutamate:2-oxoglutarate aminotransferase | 2-Oxoglutarate + (2S,4R)-2-amino-4-hydroxypentanedioate <-> L-Glutamate + (2R)-2-hydroxy-4-oxopentanedioate | cytosol | 2.6.1.1 | MAHDIM_00625 or MAHDIM_01400 or MAHDIM_10410 | -